superpathway of fermentation (Chlamydomonas reinhardtii) in an organism or community that the file does not name
Subsystem of output_orthofinder_from_UTI89 (PaulineGHG/aucomana), a genome-scale metabolic model of an organism or community that the file does not name. It holds 7 reactions and 22 genes.

1. acetate kinase (ACETATEKIN-RXN)
   ATP + acetate <-> ADP + acetyl phosphate  (cytosol)
   Genes: (ECIAI1_3264) or (ECIAI1_2371)

2. phosphate acetyltransferase (PHOSACETYLTRANS-RXN)
   phosphate + acetyl-CoA <-> acetyl phosphate + CoA  (cytosol)
   Genes: (ECIAI1_2506) or (ECIAI1_2372)

3. hypothetical protein (ALCOHOL-DEHYDROG-RXN)
   ethanol + NAD+ <-> acetaldehyde + NADH + H+  (cytosol)
   Genes: (ECIAI1_2501) or (ECIAI1_3757) or (ECIAI1_3396) or (ECIAI1_0327) or (ECIAI1_2501) or (ECIAI1_1482)

4. hypothetical protein (ACETALD-DEHYDROG-RXN)
   acetaldehyde + CoA + NAD+ <-> acetyl-CoA + NADH + H+  (cytosol)
   Genes: (ECIAI1_1259) or (ECIAI1_2503)

5. hypothetical protein (PYRUVFORMLY-RXN)
   formate + acetyl-CoA <-> pyruvate + CoA  (cytosol)
   Genes: (ECIAI1_0862) or (ECIAI1_0943) or (ECIAI1_3263) or (ECIAI1_4159)

6. D-lactate dehydrogenase (DLACTDEHYDROGNAD-RXN)
   (R)-lactate + NAD+ <-> pyruvate + NADH + H+  (cytosol)
   Genes: (ECIAI1_1380) or (ECIAI1_2211)

7. electron transport protein HydN (HYDROG-RXN)
   H2 + 2 an oxidized ferredoxin [iron-sulfur] cluster <-> 2 a reduced ferredoxin [iron-sulfur] cluster + 2 H+  (cytosol)
   Genes: (ECIAI1_3146) or (ECIAI1_3143) or (ECIAI1_2805) or (ECIAI1_1014) or (ECIAI1_1013)

Genes: ECIAI1_1259, ECIAI1_2503, ECIAI1_3264, ECIAI1_2371, ECIAI1_2501, ECIAI1_3757, ECIAI1_3396, ECIAI1_0327, ECIAI1_1482, ECIAI1_1380, ECIAI1_2211, ECIAI1_3146, ECIAI1_3143, ECIAI1_2805, ECIAI1_1014, ECIAI1_1013, ECIAI1_2506, ECIAI1_2372, ECIAI1_0862, ECIAI1_0943, ECIAI1_3263, ECIAI1_4159